# Phosphotransferase system (PTS) - Bacillus subtilis subsp. subtilis 6051-HGW
KEGG pathway bsh02060
Organism: Bacillus subtilis subsp. subtilis 6051-HGW (Prokaryotes > Bacteria > Bacilli > Bacillus)
Projected from a reference pathway through KEGG orthologs, so not all of it need apply to this organism.
Class: Environmental Information Processing > Membrane transport

The phosphoenolpyruvate (PEP)-dependent phosphotransferase system (PTS) is a major mechanism used by bacteria for uptake of carbohydrates, particularly hexoses, hexitols, and disaccharides, where the source of energy is from PEP. The PTS consists of two general components, enzyme I (EI) and histidine phosphocarrier protein (HPr), and of membrane-bound sugar specific permeases (enzymes II). Each enzyme II (EII) complex consists of one or two hydrophobic integral membrane domains (domains C and D) and two hydrophilic domains (domains A and B). EII complexes may exist as distinct proteins or as a single multidomain protein. The PTS catalyzes the uptake of carbohydrates and their conversion into their respective phosphoesters during transport. There are four successive phosphoryl transfers in the PTS. Initial autophosphorylation of EI, using PEP as a substrate, is followed by transfer of the phosphoryl group from EI to HPr. EIIA catalyzes the self-phosphoryl transfer from HPr after which the phosphoryl group is transferred to histidine or cysteine residues of EIIB. The sugar is transported through the membrane-bound EIIC and is phosphorylated by the appropriate sugar-specific EIIB.

Interactions and regulation (reference wiring, genes placed by orthology):
  ptsI activates ptsH by phosphorylation.
  ptsH activates ypqE/yyzE, nagP, gamP, ybbF/sacP/sacX, bglP, the complex of treP + ypqE/yyzE, the complex of gmuC/ywbA/licC + gmuB/licB + gmuA/licA, mtlF/mtlA, the complex of levG + levF + levE + levD, ptsG and manP by phosphorylation.
  ypqE/yyzE is linked to D-Glucose 6-phosphate (relation type not given).
  ptsG is linked to D-Glucose 6-phosphate (relation type not given).
  nagP is linked to N-Acetyl-D-glucosamine 6-phosphate (relation type not given).
  ypqE/yyzE is linked to Maltose 6'-phosphate/D-Glucose 6-phosphate (relation type not given).
  The complex of levG + levF + levE + levD is linked to D-Fructose 1-phosphate (relation type not given).
  bglP is linked to Arbutin 6-phosphate/Salicin 6-phosphate (relation type not given).
  ybbF/sacP/sacX is linked to Sucrose 6-phosphate (relation type not given).
  gamP is linked to D-Glucosamine 6-phosphate (relation type not given).
  ypqE/yyzE is linked to Arbutin 6-phosphate/Salicin 6-phosphate/6-Phospho-beta-D-glucosyl-(1,4)-D-glucose (relation type not given).
  ypqE/yyzE is linked to N-Acetylmuramic acid 6-phosphate (relation type not given).
  The complex of treP + ypqE/yyzE is linked to alpha,alpha'-Trehalose 6-phosphate (relation type not given).
  manP activates D-Mannose 6-phosphate by phosphorylation.
  mtlF/mtlA is linked to D-Mannitol 1-phosphate (relation type not given).
  The complex of gmuC/ywbA/licC + gmuB/licB + gmuA/licA is linked to N,N'-Diacetylchitobiose 6'-phosphate/6-Phospho-beta-D-glucosyl-(1,4)-D-glucose (relation type not given).
  ptsH activates fruA by phosphorylation.
  D-Glucose is linked to ypqE/yyzE (relation type not given).
  fruK is linked to beta-D-Fructose 1,6-bisphosphate (relation type not given).
  N-Acetyl-D-glucosamine is linked to nagP (relation type not given).
  Maltose/D-Glucose is linked to ypqE/yyzE (relation type not given).
  D-Glucose/D-Glucoside is linked to ptsG (relation type not given).
  D-Fructose is linked to the complex of levG + levF + levE + levD (relation type not given).
  D-Glucosamine is linked to gamP (relation type not given).
  Sucrose is linked to ybbF/sacP/sacX (relation type not given).
  Arbutin/Salicin is linked to bglP (relation type not given).
  Arbutin/Salicin/Cellobiose is linked to ypqE/yyzE (relation type not given).
  alpha,alpha-Trehalose is linked to the complex of treP + ypqE/yyzE (relation type not given).
  N-Acetylmuramate is linked to ypqE/yyzE (relation type not given).
  Mannitol is linked to mtlF/mtlA (relation type not given).
  D-Mannose activates manP by phosphorylation.
  Cellobiose/Chitobiose is linked to the complex of gmuC/ywbA/licC + gmuB/licB + gmuA/licA (relation type not given).

Genes:
  ptsI (BSU6051_13910): phosphotransferase system (PTS) enzyme I PtsI [K08483; EC 2.7.3.9]
  ptsH (BSU6051_13900): histidine-containing phosphocarrier protein of the phosphotransferase system PtsH [K02784]
  ptsG (BSU6051_13890): phosphotransferase system (PTS) glucose-specificenzyme IICBA component PtsG [K20118; EC 2.7.1.199]
  ypqE (BSU6051_22230): putative phosphotransferase system enzyme IIA component YpqE [K02777; EC 2.7.1.-]
  yyzE (BSU6051_40120): putative phosphotransferase system enzyme IIA component YyzE [K02777; EC 2.7.1.-]
  nagP (BSU6051_07700): phosphotransferase system (PTS) N-acetylglucosamine-specific enzyme IICB component NagP [K02804; EC 2.7.1.193]
  gamP (BSU6051_02350): putative PTS system glucosamine-specific EIICBA component GamP [K02765; EC 2.7.1.-]
  ybbF (BSU6051_01680): putative sugar phosphotransferase enzyme II [K02810; EC 2.7.1.211]
  sacP (BSU6051_38050): phosphotransferase system (PTS) sucrose-specificenzyme IIBC component SacP [K02810; EC 2.7.1.211]
  sacX (BSU6051_38410): negative regulator of SacY [K02810; EC 2.7.1.211]
  bglP (BSU6051_39270): phosphotransferase system (PTS) beta-glucoside-specific enzyme IIBCA component BglP [K02757; EC 2.7.1.-]
  malP (BSU6051_08200): phosphotransferase system (PTS) maltose-specificenzyme IICB component MalP [K02750; EC 2.7.1.208, 2.7.1.-]
  treP (BSU6051_07800): phosphotransferase system (PTS) trehalose-specific enzyme IIBC component TreP [K02819; EC 2.7.1.201]
  manP (BSU6051_12010): phosphotransferase system (PTS) mannose-specificenzyme IIBCA component ManP [K25814; EC 2.7.1.191]
  mtlF (BSU6051_03982): phosphotransferase system (PTS) mannitol-specific enzyme IIA component MtlF [K02798; EC 2.7.1.197]
  mtlA (BSU6051_03981): phosphotransferase system (PTS) mannitol-specific enzyme IICB component MtlA [K02800; EC 2.7.1.197]
  gmuA (BSU6051_05820): oligo-a-mannoside phosphotransferase system enzyme IIA GmuA [K02759; EC 2.7.1.196, 2.7.1.205]
  licA (BSU6051_38570): phosphotransferase system (PTS) lichenan-specific enzyme IIA component LicA [K02759; EC 2.7.1.196, 2.7.1.205]
  gmuB (BSU6051_05810): oligo-a-mannoside phosphotransferase system enzyme IIB GmuB [K02760; EC 2.7.1.196, 2.7.1.205]
  licB (BSU6051_38590): phosphotransferase system (PTS) lichenan-specific enzyme IIB component LicB [K02760; EC 2.7.1.196, 2.7.1.205]
  gmuC (BSU6051_05830): oligo-alpha-mannoside phosphotransferase system enzyme IIC GmuC [K02761]
  ywbA (BSU6051_38390): putative phosphotransferase system enzyme IIC permease component YwbA [K02761]
  licC (BSU6051_38580): phosphotransferase system (PTS) lichenan-specific enzyme IIC component LicC [K02761]
  levD (BSU6051_27070): phosphotransferase system (PTS) fructose-specific enzyme IIA component LevD [K11194; EC 2.7.1.202]
  levE (BSU6051_27060): phosphotransferase system (PTS) fructose-specific enzyme IIB component LevE [K11195; EC 2.7.1.202]
  levF (BSU6051_27050): phosphotransferase system (PTS) fructose-specific enzyme IIC component LevF [K11196]
  levG (BSU6051_27040): phosphotransferase system (PTS) fructose-specific enzyme IID component LevG [K02771]
  fruA (BSU6051_14400): phosphotransferase system (PTS) fructose-specific enzyme IIABC component FruA [K02770; EC 2.7.1.202]
  fruK (BSU6051_14390): fructose-1-phosphate kinase FruK [K00882; EC 2.7.1.56]

Compounds on the reference map, across all species:
Pyruvate; D-Glucose; Ascorbate; Phosphoenolpyruvate; Sucrose; D-Glucose 6-phosphate; D-Fructose; D-Galactose; N-Acetyl-D-glucosamine; D-Mannose; Cellobiose; Maltose; Lactose; D-Mannose 6-phosphate; D-Glucosamine; D-Glucosamine 6-phosphate; D-Fructose 1,6-bisphosphate; N-Acetyl-D-glucosamine 6-phosphate; Mannitol; D-Mannitol 1-phosphate; alpha,alpha'-Trehalose 6-phosphate; Nitrogen; D-Sorbitol; alpha,alpha-Trehalose; D-Fructose 1-phosphate; Sorbitol 6-phosphate; D-Galactose 6-phosphate; N-Acetyl-D-galactosamine; Salicin; Sorbose; Chitobiose; Galactitol; D-Glucoside; D-Galactosamine; N-Acetylmuramate; Sorbose 1-phosphate; Maltose 6'-phosphate; 2-Amino-2-deoxy-D-gluconate; 6-Phospho-beta-D-glucosyl-(1,4)-D-glucose; Lactose 6'-phosphate; Arbutin; Arbutin 6-phosphate; Salicin 6-phosphate; Galactitol 1-phosphate; N-Acetyl-D-galactosamine 6-phosphate; D-Galactosamine 6-phosphate; 2-O-(alpha-D-Mannosyl)-D-glycerate; L-Ascorbate 6-phosphate; Fructoselysine; Fructoselysine 6-phosphate; Sucrose 6-phosphate; N-Acetylmuramic acid 6-phosphate; 2-O-(6-Phospho-alpha-mannosyl)-D-glycerate; D-Glucosaminate-6-phosphate; Glucoselysine; Glucoselysine-6-phosphate; N,N'-Diacetylchitobiose 6'-phosphate

Related pathways:
  Fructose and mannose metabolism
